Alanine, aspartate and glutamate metabolism in Staphylococcus haemolyticus
Subsystem of 1283.980 (emmamglass/PATHGENN), a genome-scale metabolic model of Staphylococcus haemolyticus. It holds 20 reactions and 22 genes.
The model file names no subsystems; reactions are grouped by the subsystem or pathway that their identifiers have in BiGG, VMH, KEGG or MetaCyc, so a group may be only a fragment of its pathway.
Identifiers like let:O77CONTIG1_03057 are KEGG genes, often of other species, which seem to stand in for this genome's matching genes.

- 1-Pyrroline-5-carboxylate + 2 H2O + NADP <=> NADPH + L-Glutamate + H+ in the cytosol. (S)-1-Pyrroline-5-Carboxylate:Nadp+ Oxidoreductase (EC 1.5.1.12), encoded by let:O77CONTIG1_03057 or sha:SH0500.
- H2O + NAD + L-Glutamate <=> NADH + NH3 + 2-Oxoglutarate + H+ in the cytosol. L-Glutamate:NAD+ oxidoreductase (deaminating) (EC 1.4.1.2, 1.4.1.3, 1.4.1.4), encoded by sha:SH1992.
- NADP + 2 L-Glutamate <=> NADPH + 2-Oxoglutarate + L-Glutamine + H+ in the cytosol. GOGAT (EC 1.4.1.13), encoded by shh:ShL2_02325 or shh:ShL2_02324.
- H2O + NADP + L-Glutamate <=> NADPH + NH3 + 2-Oxoglutarate + H+ in the cytosol. Glutamate Dehydrogenase 2 (EC 1.4.1.3, 1.4.1.4), encoded by shh:ShL2_02325 or shh:ShL2_02324.
- 2-Oxoglutarate + L-Aspartate <=> L-Glutamate + Oxaloacetate in the cytosol. 2-oxoglutarate-glutamate aminotransferase (EC 2.6.1.1), encoded by got:AXE85_04365.
- 2 H2O + NAD + 1-Pyrroline-5-carboxylate <=> NADH + L-Glutamate + H+ in the cytosol. 1-Pyrroline-5-Carboxylate Dehydrogenase (EC 1.5.1.12), encoded by let:O77CONTIG1_03057 or sha:SH0500.
- L-Glutamine + D-fructose-6-phosphate <=> L-Glutamate + D-Glucosamine phosphate in the cytosol. Glucosamine--Fructose-6-Phosphate Aminotransferase (Isomerizing) (EC 2.6.1.16), encoded by red:roselon_00100 or sha:SH0880.
- 2-Oxoglutarate + GABA <=> L-Glutamate + 4-Oxobutanoate in the cytosol. Gaba Transaminase (EC 2.6.1.19), encoded by shh:ShL2_00362.
- ATP + NH3 + L-Glutamate => ADP + Phosphate + L-Glutamine + H+ in the cytosol. Glutamate-Ammonia Ligase (EC 6.3.1.2), encoded by sha:SH1600.
- H2O + L-Glutamine => NH3 + L-Glutamate in the cytosol. GLUN (EC 3.5.1.2, 3.5.1.38, 6.3.5.4), encoded by haxi:HAALTHF_04080n or sha:SH1711 or sha:SH1712.
- H2O + ATP + L-Aspartate + L-Glutamine => PPi + AMP + L-Glutamate + 2 H+ + L-Asparagine in the cytosol. L-aspartate:L-glutamine amido-ligase (AMP-forming) (EC 6.3.5.4), no gene assigned.
- L-Asparagine + H2O => NH3 + L-Aspartate in the cytosol. ASNN (EC 3.5.1.1, 3.5.1.38), encoded by sha:SH1433 or lec:LGMK_02530 or slau:SLA_1544.
- ATP + L-Aspartate + Citrulline => PPi + AMP + 2 H+ + L-Argininosuccinate in the cytosol. ARGSS (EC 6.3.4.5), encoded by shh:ShL2_01851.
- L-Argininosuccinate <=> L-Arginine + Fumarate in the cytosol. 2-(Nomega-L-arginino)succinate arginine-lyase (fumarate-forming) (EC 4.3.2.1), encoded by sha:SH1990.
- 4-Oxobutanoate + H2O + NADP <=> NADPH + Succinate + 2 H+ in the cytosol. Succinate-Semialdehyde Dehydrogenase (Nad(P)+) (EC 1.2.1.16, 1.2.1.79), encoded by sha:SH0214.
- H2O + NAD + 4-Oxobutanoate <=> NADH + Succinate + 2 H+ in the cytosol. Succinate-semialdehyde dehydrogenase (EC 1.2.1.16, 1.2.1.24), encoded by sha:SH0214.
- 2-Oxosuccinamate + H2O <=> NH3 + Oxaloacetate in the cytosol. 2-Oxosuccinamate amidohydrolase (EC 3.5.1.-, 3.5.1.3), encoded by sha:SH0997.
- 2-Oxoglutaramate + H2O <=> NH3 + 2-Oxoglutarate in the cytosol. 2-Oxoglutaramate amidohydrolase (EC 3.5.1.-, 3.5.1.111, 3.5.1.3), encoded by sha:SH0997.
- H2O + NAD + L-Alanine <=> NADH + NH3 + Pyruvate + H+ in the cytosol. L-Alanine:NAD+ oxidoreductase (deaminating) (EC 1.4.1.1), encoded by sha:SH1216.
- L-Alanine + Glyoxalate <=> Pyruvate + Glycine in the cytosol. Alanine--Glyoxylate Aminotransferase (EC 2.6.1.44), encoded by mko:MKLM6_1746.

Genes: haxi:HAALTHF_04080n, sha:SH1711, sha:SH1712, sha:SH1990, sha:SH1992, let:O77CONTIG1_03057, sha:SH0500, sha:SH0214, red:roselon_00100, sha:SH0880, shh:ShL2_02325, shh:ShL2_02324, sha:SH1433, lec:LGMK_02530, slau:SLA_1544, sha:SH1216, shh:ShL2_01851, got:AXE85_04365, mko:MKLM6_1746, sha:SH0997, shh:ShL2_00362, sha:SH1600